octanoyl-[acyl-carrier protein] biosynthesis (mitochondria, yeast) in an organism or community that the file does not name
Subsystem of filtered-Reactions.tbl (DriesClose/Validation-PaRMMoSaHN), a genome-scale metabolic model of an organism or community that the file does not name. It holds 23 reactions and 5 genes.

reaction | equation | compartment | EC | gene rule | PMID
Tetradecanoyl-[acyl-carrier protein]:malonyl-[acyl-carrier-protein] C-acyltransferase (decarboxylating) | H+ + Myristoyl-ACP + Malonyl-acyl-carrierprotein- → CO2 + 3-oxohexadecanoyl-acp + ACP | cytosol | 2.3.1.179, 2.3.1.41 | HFBJIN_05810 or HFBJIN_05820 or HFBJIN_05830 or HFBJIN_20365 | -
butyryl-[acyl-carrier protein]:malonyl-[acyl-carrier-protein] C-acyltransferase (decarboxylating) | H+ + Butyryl-ACP + Malonyl-acyl-carrierprotein- → CO2 + 3-Oxohexanoyl-[acp] + ACP | cytosol | 2.3.1.179, 2.3.1.41 | HFBJIN_05810 or HFBJIN_05820 or HFBJIN_05830 or HFBJIN_20365 | -
Decanoyl-[acyl-carrier protein]:malonyl-[acyl-carrier-protein] C-acyltransferase (decarboxylating) | H+ + Decanoyl-ACP + Malonyl-acyl-carrierprotein- → CO2 + 3-oxododecanoyl-acp + ACP | cytosol | 2.3.1.179, 2.3.1.41 | HFBJIN_05810 or HFBJIN_05820 or HFBJIN_05830 or HFBJIN_20365 | -
Octanoyl-[acyl-carrier protein]:malonyl-CoA C-acyltransferase(decarboxylating, oxoacyl- and enoyl-reducing and thioester-hydrolysing) | H+ + NADPH + (2E)-Octenoyl-[acp] → NADP + Octanoyl-ACP | cytosol | 2.3.1.86, 2.3.1.85 | HFBJIN_05815 or HFBJIN_05820 | -
Octanoyl-[acyl-carrier protein]:malonyl-[acyl-carrier-protein] C-acyltransferase (decarboxylating) | H+ + Octanoyl-ACP + Malonyl-acyl-carrierprotein- → CO2 + 3-oxodecanoyl-acp + ACP | cytosol | 2.3.1.179, 2.3.1.41 | HFBJIN_05810 or HFBJIN_05820 or HFBJIN_05830 or HFBJIN_20365 | -
Dodecanoyl-[acyl-carrier protein]: malonyl-CoA C-acyltransferase(decarboxylating, oxoacyl- and enoyl-reducing and thioester-hydrolysing) | H+ + NADPH + (2E)-Dodecenoyl-[acp] → NADP + Dodecanoyl-ACP | cytosol | 2.3.1.86, 2.3.1.85 | HFBJIN_05815 or HFBJIN_05820 | -
dodecanoyl-[acyl-carrier-protein]:malonyl-[acyl-carrier-protein] C-acyltransferase (decarboxylating) | H+ + Dodecanoyl-ACP + Malonyl-acyl-carrierprotein- → CO2 + 3-oxotetradecanoyl-acp + ACP | cytosol | 2.3.1.179, 2.3.1.41 | HFBJIN_05810 or HFBJIN_05820 or HFBJIN_05830 or HFBJIN_20365 | -
Hexanoyl-[acyl-carrier protein]:oxoacyl- and enoyl-reducing and thioester-hydrolysing) | H+ + NADPH + (2E)-Hexenoyl-[acp] → NADP + Hexanoyl-ACP | cytosol | 2.3.1.86, 2.3.1.85 | HFBJIN_05815 or HFBJIN_05820 | -
hexanoyl-[acyl-carrier protein]:malonyl-[acyl-carrier-protein] C-acyltransferase (decarboxylating) | H+ + Hexanoyl-ACP + Malonyl-acyl-carrierprotein- → CO2 + 3-oxooctanoyl-acp + ACP | cytosol | 2.3.1.179, 2.3.1.41 | HFBJIN_05810 or HFBJIN_05820 or HFBJIN_05830 or HFBJIN_20365 | -
Acyl-[acyl-carrier protein]:NADP+ oxidoreductase (A-specific) | H+ + NADPH + trans-2,3-Dehydroacyl-[acyl-carrier protein] → NADP + Acyl-[acyl-carrier protein] | cytosol | 1.3.1.10, 1.3.1.104, 1.3.1.39 | HFBJIN_05815 | -
3-oxoacyl-[acyl-carrier-protein] synthase (n-C12:1) | H+ + Malonyl-acyl-carrierprotein- + cis-dec-3-enoyl-[acyl-carrier protein] → CO2 + ACP + 3-oxo-cis-dodec-5-enoyl-[acyl-carrier protein] | cytosol | 2.3.1.179, 2.3.1.41 | HFBJIN_05830 or HFBJIN_20365 | -
3-oxoacyl-[acyl-carrier-protein] synthase (n-C14:1) | H+ + Malonyl-acyl-carrierprotein- + cis-dodec-5-enoyl-[acyl-carrier protein] → CO2 + ACP + 3-oxo-cis-myristol-7-eoyl-[acyl-carrier protein] | cytosol | 2.3.1.179, 2.3.1.41 | HFBJIN_05830 or HFBJIN_20365 | -
3-oxoacyl-[acyl-carrier-protein] synthase (n-C16:1) | H+ + Malonyl-acyl-carrierprotein- + Tetradecenoyl-ACP → CO2 + ACP + 3-oxo-cis-palm-9-eoyl-[acyl-carrier protein] | cytosol | 2.3.1.179, 2.3.1.41 | HFBJIN_05830 or HFBJIN_20365 | -
3-oxoacyl-[acyl-carrier-protein] synthase (n-C18:1) | H+ + Malonyl-acyl-carrierprotein- + Hexadecenoyl-ACP → CO2 + ACP + 3-oxo-cis-vacc-11-enoyl-[acyl-carrier protein] | cytosol | 2.3.1.179, 2.3.1.41 | HFBJIN_05830 or HFBJIN_20365 | -
trans hexadecenoyl-[acp] reductase (NADPH, B-specific) | H+ + NADPH + (2E)-Hexadecenoyl-[acp] ⇌ NADP + Palmitoyl-ACP | cytosol | 1.3.1.10, 1.3.1.104, 1.3.1.39 | HFBJIN_05815 | -
3-oxoacyl-[acyl-carrier-protein] synthase (n-C18:0) | H+ + Malonyl-acyl-carrierprotein- + Palmitoyl-ACP → CO2 + ACP + 3-Oxooctadecanoyl-[acyl-carrier protein] | cytosol | 2.3.1.179, 2.3.1.41 | HFBJIN_05830 or HFBJIN_20365 | -
b-ketoacyl synthetase (Iso-C14:0) | 12 H+ + 8 NADPH + 4 Malonyl-acyl-carrierprotein- + Iso-C6:0 ACP → 4 H2O + 4 CO2 + 8 NADP + 4 ACP + Iso-C14:0 ACP | cytosol | 2.3.1.179, 2.3.1.41 | HFBJIN_05830 or HFBJIN_20365 | -
b-ketoacyl synthetase (Iso-C15:0) | 12 H+ + 8 NADPH + 4 Malonyl-acyl-carrierprotein- + Iso-C7:0 ACP → 4 H2O + 4 CO2 + 8 NADP + 4 ACP + iso-C15:0 ACP | cytosol | 2.3.1.179, 2.3.1.41 | HFBJIN_05830 or HFBJIN_20365 | -
b-ketoacyl synthetase (C15:0) | 15 H+ + 10 NADPH + 5 Malonyl-acyl-carrierprotein- + Fatty Acid (n-C5:0 ACP) → 5 H2O + 5 CO2 + 10 NADP + 5 ACP + pentadecanoyl-ACP (n-C15:0ACP) | cytosol | 2.3.1.179, 2.3.1.41 | HFBJIN_05830 or HFBJIN_20365 | -
b-ketoacyl synthetase (Iso-C16:0) | 15 H+ + 10 NADPH + 5 Malonyl-acyl-carrierprotein- + Iso-C6:0 ACP → 5 H2O + 5 CO2 + 10 NADP + 5 ACP + Iso-C16:0 ACP | cytosol | 2.3.1.179, 2.3.1.41 | HFBJIN_05830 or HFBJIN_20365 | -
b-ketoacyl synthetase (C17:0) | 18 H+ + 12 NADPH + 6 Malonyl-acyl-carrierprotein- + Fatty Acid (n-C5:0 ACP) → 6 H2O + 6 CO2 + 12 NADP + 6 ACP + heptadecanoyl-ACP (n-C17:0ACP) | cytosol | 2.3.1.179, 2.3.1.41 | HFBJIN_05830 or HFBJIN_20365 | -
MALONYL-ACPDECARBOX-RXN | H+ + Malonyl-acyl-carrierprotein- → CO2 + Acetyl-ACP | cytosol | 2.3.1.179, 2.3.1.41 | HFBJIN_05830 or HFBJIN_20365 | -
Acyl-[acyl-carrier-protein]:malonyl-[acyl-carrier-protein] C-acyltransferase (decarboxylating) | H+ + Malonyl-acyl-carrierprotein- + Acetyl-ACP → CO2 + Acetoacetyl-ACP + ACP | cytosol | 2.3.1.179, 2.3.1.41 | HFBJIN_05810 or HFBJIN_05820 or HFBJIN_05830 or HFBJIN_20365 | -

Genes: HFBJIN_05810, HFBJIN_05820, HFBJIN_05830, HFBJIN_20365, HFBJIN_05815